Biotin metabolism in Odoribacter splanchnicus 1651/6, DSM 20712
Subsystem of AGORA 1.03 Odoribacter splanchnicus 1651/6, DSM 20712, a genome-scale metabolic model of Odoribacter splanchnicus 1651/6, DSM 20712. It holds 6 reactions and 6 genes.

reaction | equation | compartment | EC | gene rule | PMID
8-amino-7-oxononanoate synthase | L-alanine + H+ + Pimeloyl-CoA <=> 8-Amino-7-oxononanoate + CO2 + CoA | cytosol | 2.3.1.47 | 709991.5.peg.762 | -
adenosylmethionine-8-amino-7-oxononanoate transaminase | 8-Amino-7-oxononanoate + S-Adenosyl-L-methionine <=> S-Adenosyl-4-methylthio-2-oxobutanoate + 7,8-Diaminononanoate | cytosol | 2.6.1.62 | 709991.5.peg.763 | -
dethiobiotin synthase | ATP + CO2 + 7,8-Diaminononanoate => ADP + Dethiobiotin + 3 H+ + phosphate | cytosol | 6.3.3.3 | 709991.5.peg.654 | -
Biotin synthase | S-Adenosyl-L-methionine + Dethiobiotin + Sulfur => Biotin + 5-Deoxyadenosine + H+ + L-methionine | cytosol | 2.8.1.6 | 709991.5.peg.764 | -
biotin-[acetyl-CoA-carboxylase] ligase, irreversible | Biotinyl-5-AMP + Diphosphate => ATP + Biotin + H+ | cytosol | - | 709991.5.peg.1113 | -
biotin-carboxyl-carrier-protein:carbon-dioxide ligase (ADP-forming) | Holocarboxylase (biotin covalent bound to Lys residue of apoC) + ATP + Bicarbonate => ADP + Carboxybiotin-carboxyl-carrier protein + H+ + phosphate | cytosol | - | 709991.5.peg.2199 and 709991.5.peg.1113 | -